Lysine biosynthesis - Corynebacterium ulcerans BR-AD22
KEGG pathway cul00300
Organism: Corynebacterium ulcerans BR-AD22 (Prokaryotes > Bacteria > Actinomycetota > Corynebacterium)
Derived from the reference map by orthology, which does not show that the pathway is active here.
Class: Metabolism > Amino acid metabolism

## Lysine biosynthesis, succinyl-DAP pathway, aspartate => lysine (module M00016, complete in this genome)
(1) L-Aspartate => 4-Phospho-L-aspartate. ATP + L-Aspartate <=> ADP + 4-Phospho-L-aspartate (R00480, EC 2.7.2.4). Catalysed by aspartate kinase: lysC (CULC22_00219).
(2) 4-Phospho-L-aspartate => L-Aspartate 4-semialdehyde. L-Aspartate 4-semialdehyde + Orthophosphate + NADP+ <=> 4-Phospho-L-aspartate + NADPH + H+ (R02291, EC 1.2.1.11). Catalysed by aspartate-semialdehyde dehydrogenase: asd (CULC22_00221).
(3) L-Aspartate 4-semialdehyde => (2S,4S)-4-Hydroxy-2,3,4,5-tetrahydrodipicolinate. L-Aspartate 4-semialdehyde + Pyruvate <=> (2S,4S)-4-Hydroxy-2,3,4,5-tetrahydrodipicolinate + H2O (R10147, EC 4.3.3.7). Catalysed by 4-hydroxy-tetrahydrodipicolinate synthase: dapA (CULC22_01374), CULC22_01791, nanA (CULC22_02306).
(4) (2S,4S)-4-Hydroxy-2,3,4,5-tetrahydrodipicolinate => 2,3,4,5-Tetrahydrodipicolinate. 2,3,4,5-Tetrahydrodipicolinate + NAD+ + H2O <=> (2S,4S)-4-Hydroxy-2,3,4,5-tetrahydrodipicolinate + NADH + H+ (R04198, EC 1.17.1.8). Catalysed by 4-hydroxy-tetrahydrodipicolinate reductase: dapB (CULC22_01376). Alternatively: 2,3,4,5-Tetrahydrodipicolinate + NADP+ + H2O <=> (2S,4S)-4-Hydroxy-2,3,4,5-tetrahydrodipicolinate + NADPH + H+ (R04199, EC 1.17.1.8). Catalysed by 4-hydroxy-tetrahydrodipicolinate reductase: dapB.
(5) 2,3,4,5-Tetrahydrodipicolinate => N-Succinyl-2-L-amino-6-oxoheptanedioate. Succinyl-CoA + 2,3,4,5-Tetrahydrodipicolinate + H2O <=> CoA + N-Succinyl-2-L-amino-6-oxoheptanedioate (R04365, EC 2.3.1.117). Catalysed by 2,3,4,5-tetrahydropyridine-2,6-dicarboxylate N-succinyltransferase: dapD (CULC22_00837), CULC22_00839.
(6) N-Succinyl-2-L-amino-6-oxoheptanedioate <=> N-Succinyl-LL-2,6-diaminoheptanedioate. N-Succinyl-LL-2,6-diaminoheptanedioate + 2-Oxoglutarate <=> N-Succinyl-2-L-amino-6-oxoheptanedioate + L-Glutamate (R04475, EC 2.6.1.17). Catalysed by acetylornithine/N-succinyldiaminopimelate aminotransferase: argD1 (CULC22_01022); N-succinyldiaminopimelate aminotransferase: CULC22_00641.
(7) N-Succinyl-LL-2,6-diaminoheptanedioate => LL-2,6-Diaminoheptanedioate. N-Succinyl-LL-2,6-diaminoheptanedioate + H2O <=> Succinate + LL-2,6-Diaminoheptanedioate (R02734, EC 3.5.1.18). Catalysed by succinyl-diaminopimelate desuccinylase: dapE (CULC22_00840).
(8) LL-2,6-Diaminoheptanedioate <=> meso-2,6-Diaminoheptanedioate (R02735, EC 5.1.1.7). Catalysed by diaminopimelate epimerase: dapF (CULC22_01352).
(9) meso-2,6-Diaminoheptanedioate => L-Lysine. meso-2,6-Diaminoheptanedioate <=> L-Lysine + CO2 (R00451, EC 4.1.1.20). Catalysed by diaminopimelate decarboxylase: odc (CULC22_00670), lysA (CULC22_00893).

## Further reactions
  meso-2,6-Diaminoheptanedioate => UDP-N-acetylmuramoyl-L-alanyl-gamma-D-glutamyl-meso-2,6-diaminopimelate. ATP + UDP-N-acetylmuramoyl-L-alanyl-D-glutamate + meso-2,6-Diaminoheptanedioate <=> ADP + Orthophosphate + UDP-N-acetylmuramoyl-L-alanyl-gamma-D-glutamyl-meso-2,6-diaminopimelate (R02788, EC 6.3.2.13). Catalysed by UDP-N-acetylmuramoyl-L-alanyl-D-glutamate--2,6-diaminopimelate ligase: murE (CULC22_01517).
  UDP-N-acetylmuramoyl-L-alanyl-gamma-D-glutamyl-meso-2,6-diaminopimelate => UDP-N-acetylmuramoyl-L-alanyl-D-glutamyl-6-carboxy-L-lysyl-D-alanyl-D-alanine. ATP + UDP-N-acetylmuramoyl-L-alanyl-gamma-D-glutamyl-meso-2,6-diaminopimelate + D-Alanyl-D-alanine <=> ADP + Orthophosphate + UDP-N-acetylmuramoyl-L-alanyl-D-glutamyl-6-carboxy-L-lysyl-D-alanyl-D-alanine (R04617, EC 6.3.2.10). Catalysed by UDP-N-acetylmuramoyl-tripeptide--D-alanyl-D-alanine ligase: murF (CULC22_01516).
  L-Homoserine <=> L-Aspartate 4-semialdehyde. L-Homoserine + NAD+ <=> L-Aspartate 4-semialdehyde + NADH + H+ (R01773, EC 1.1.1.3). Catalysed by homoserine dehydrogenase: hom (CULC22_00894).
  L-Homoserine <=> L-Aspartate 4-semialdehyde. L-Homoserine + NADP+ <=> L-Aspartate 4-semialdehyde + NADPH + H+ (R01775, EC 1.1.1.3). Catalysed by homoserine dehydrogenase: hom.

## Modules complete in this genome
  Lysine biosynthesis, succinyl-DAP pathway, aspartate => lysine (M00016)
